metacyc:L-proline biosynthesis III in Pseudomonas putida KT2440
Subsystem of Pseudomonas putida KT2440 (brsynth/rptools), a genome-scale metabolic model of Pseudomonas putida KT2440. It holds 3 reactions and 2 genes.

1. RBA1EB653, EC 2.7.2.11
   ATP + L-glutamate → L-gamma-glutamyl phosphate(2-) + ADP  (cytoplasm)
   Genes: PROB_PSEPK

2. R83963088, EC 1.2.1.41
   H(+) + L-gamma-glutamyl phosphate(2-) + NADPH → L-glutamate 5-semialdehyde + NADP(+) + phosphate  (cytoplasm)
   Genes: PROA_PSEPK

3. RF471B1E2
   H(+) + 1-pyrroline-5-carboxylate + H2O ⇌ L-glutamate 5-semialdehyde  (cytoplasm)

Genes: PROA_PSEPK, PROB_PSEPK